AGORA2 Enterococcus faecalis TX4244: Squalene and cholesterol synthesis
Organism: Enterococcus faecalis TX4244
7 reactions and 14 genes.

reaction | equation | compartment | EC | gene rule | PMID
(2E,6E)-farnesyl-diphosphate diphosphate-lyase(alpha-farnesene-forming) | Farnesyl diphosphate <=> alpha-Farnesene + Diphosphate | cytosol | - | HMPREF9497_RS10625 or WP_002394452.1 | -
Hydroxymethylglutaryl CoA reductase (ir) | 2 H+ + Hydroxymethylglutaryl-CoA + 2 NADH => CoA + (R)-mevalonate + 2 NAD+ | cytosol | 1.1.1.88 | HMPREF9497_RS0103155 | -
Mevalonate Kinase (ATP) Cytosol | ATP + (R)-mevalonate => (R)-5-phosphonatomevalonate(3-) + ADP + H+ | cytosol | - | (WP_002355780.1 or HMPREF9497_RS08220) or (HMPREF9497_RS06795 or WP_002394196.1) | -
Phosphomevalonate Kinase, Cytosol | (R)-5-phosphonatomevalonate(3-) + ATP => (R)-5-Diphosphomevalonate + ADP | cytosol | - | HMPREF9497_RS08210 or WP_002355777.1 | -
Diphosphomevalonate Decarboxylase, Cytosol | (R)-5-Diphosphomevalonate + ATP => ADP + CO2 + Isopentenyl diphosphate + phosphate | cytosol | - | WP_002355778.1 or HMPREF9497_RS08215 | -
Isopentenyl-Diphosphate D-Isomerase | Isopentenyl diphosphate <=> Dimethylallyl diphosphate | cytosol | 5.3.3.2 | HMPREF9497_RS08205 | -
Hydroxymethylglutaryl CoA synthase | CoA + H+ + Hydroxymethylglutaryl-CoA <=> Acetoacetyl-CoA + Acetyl-CoA + H2O | cytosol | 2.3.3.10 | HMPREF9497_RS10000 or WP_002357756.1 | -